One subsystem of Path2Models BMID000000141946, a genome-scale metabolic model of Spirochaeta caldaria (strain ATCC 51460 / DSM 7334 / H1): 3 reactions and 2 genes.
The model assigns no subsystems; reactions are grouped by the KEGG pathway of their KEGG reaction, so a group may be only a fragment of its pathway. Arrows are two-way because the pipeline did not curate directions.

reaction | equation | compartment | EC | gene rule | PMID
indole-3-ethanol:NADP+ oxidoreductase | H(+) + indole-3-acetaldehyde + NADPH <-> tryptophol + NADP(+) | intracellular | 1.1.1.-, 1.1.1.191, 1.1.1.2 | MetaCyc_GHIK_1608_MONOMER | -
Indole-3-acetaldehyde:NAD+ oxidoreductase | H2O + indole-3-acetaldehyde + NAD(+) <-> 2 H(+) + NADH(2-) + indole-3-acetate | intracellular | 1.2.1.3 | MetaCyc_GHIK_2586_MONOMER | -
5-Hydroxyindoleacetaldehyde:NAD+ oxidoreductase | 2 H(+) + NADH(2-) + (5-hydroxyindol-3-yl)acetate <-> (5-hydroxyindol-3-yl)acetaldehyde + H2O + NAD(+) | intracellular | 1.2.1.3 | MetaCyc_GHIK_2586_MONOMER | -

Genes: MetaCyc_GHIK_1608_MONOMER, MetaCyc_GHIK_2586_MONOMER

Subsystem: Tryptophan metabolism